Pathway: Chlorocyclohexane and chlorobenzene degradation - Synechococcus sp. RCC307
KEGG pathway syr00361
Organism: Synechococcus sp. RCC307 (Prokaryotes > Bacteria > Cyanobacteriota > Synechococcus)
Derived from the reference map by orthology, which does not show that the pathway is active here.
Class: Metabolism > Xenobiotics biodegradation and metabolism

## Reactions
* 2,5-Dichloro-carboxymethylenebut-2-en-4-olide => 2,5-Dichloro-4-oxohex-2-enedioate. 2,5-Dichloro-carboxymethylenebut-2-en-4-olide + H2O <=> 2,5-Dichloro-4-oxohex-2-enedioate (R06835, EC 3.1.1.45). Catalysed by carboxymethylenebutenolidase: SynRCC307_0089, SynRCC307_2421.
* cis-2-Chloro-4-carboxymethylenebut-2-en-1,4-olide => 2-Chloromaleylacetate. cis-2-Chloro-4-carboxymethylenebut-2-en-1,4-olide + H2O <=> 2-Chloromaleylacetate (R05511, EC 3.1.1.45). Catalysed by carboxymethylenebutenolidase: SynRCC307_0089, SynRCC307_2421.
* trans-4-Carboxymethylenebut-2-en-4-olide => 2-Maleylacetate. trans-4-Carboxymethylenebut-2-en-4-olide + H2O <=> 2-Maleylacetate (R06838, EC 3.1.1.45). Catalysed by carboxymethylenebutenolidase: SynRCC307_0089, SynRCC307_2421.
* cis-4-Carboxymethylenebut-2-en-4-olide => 2-Maleylacetate. cis-4-Carboxymethylenebut-2-en-4-olide + H2O <=> 2-Maleylacetate (R03893, EC 3.1.1.45). Catalysed by carboxymethylenebutenolidase: SynRCC307_0089, SynRCC307_2421.
* Protoanemonin => cis-Acetylacrylate. Protoanemonin + H2O <=> cis-Acetylacrylate (R05510, EC 3.1.1.45). Catalysed by carboxymethylenebutenolidase: SynRCC307_0089, SynRCC307_2421.
* 2,3,5-Trichlorodienelactone => 2,3,5-Trichloromaleylacetate. 2,3,5-Trichlorodienelactone + H2O <=> 2,3,5-Trichloromaleylacetate (R09136, EC 3.1.1.45). Catalysed by carboxymethylenebutenolidase: SynRCC307_0089, SynRCC307_2421.
